One subsystem of Path2Models BMID000000140275, a genome-scale metabolic model of Thiobacillus denitrificans (strain ATCC 25259): 14 reactions and 26 genes.
The model assigns no subsystems; reactions are grouped by the KEGG pathway of their KEGG reaction, so a group may be only a fragment of its pathway. Arrows are two-way because the pipeline did not curate directions.

- acetate + L-cysteine zwitterion ⇌ O-acetyl-L-serine zwitterion + hydrogen sulfide in the intracellular. O3-acetyl-L-serine:hydrogen-sulfide 2-amino-2-carboxyethyltransferase (EC 2.5.1.47, 2.5.1.49, 2.5.1.65, 4.2.99.8), encoded by Tbd_0964 or MetaCyc_GHWG_987_MONOMER.
- CoA + O-acetyl-L-serine zwitterion ⇌ acetyl-CoA(4-) + L-serine in the intracellular. acetyl-CoA:L-serine O-acetyltransferase (EC 2.3.1.30), encoded by Tbd_1162 or MetaCyc_GHWG_1190_MONOMER.
- O-succinyl-L-homoserinate(1-) + hydrogen sulfide ⇌ homocysteine zwitterion + succinate(2-) in the intracellular. O4-succinyl-L-homoserine:hydrogen sulfide S-(3-amino-3-carboxypropyl)transferase (EC 2.5.1.-, 2.5.1.48, 4.2.99.9), encoded by Tbd_1907.
- 3 H2O + hydrogen sulfide + an oxidized electron acceptor ⇌ 6 H(+) + AH2 + HSO(3)(-) in the intracellular. hydrogen-sulfide:acceptor oxidoreductase (EC 1.8.99.1), encoded by MetaCyc_GHWG_1437_MONOMER or MetaCyc_GHWG_1969_MONOMER or MetaCyc_GHWG_2179_MONOMER or MetaCyc_GHWG_2375_MONOMER or MetaCyc_GHWG_2376_MONOMER or MetaCyc_GHWG_2530_MONOMER or MetaCyc_GHWG_2538_MONOMER.
- (O(3)S.S.SO(3))(2-) + H2O + 2 H2O + an oxidized electron acceptor ⇌ AH2 + 3 HSO(3)(-) in the intracellular. Trithionate: (acceptor) oxidoreductase (EC 1.8.99.3), encoded by MetaCyc_GHWG_1394_MONOMER or MetaCyc_GHWG_1969_MONOMER or MetaCyc_GHWG_2179_MONOMER or MetaCyc_GHWG_1338_MONOMER or MetaCyc_GHWG_1398_MONOMER or MetaCyc_GHWG_2534_MONOMER or MetaCyc_GHWG_2535_MONOMER.
- H(+) + AMP + HSO(3)(-) + FAD ⇌ adenosine 5'-phosphosulfate + FADH2 in the intracellular. AMP,sulfite:acceptor oxidoreductase (adenosine-5'-phosphosulfate-forming) (EC 1.8.99.2), encoded by Tbd_0872 or Tbd_0873 or Tbd_2282 or Tbd_2283.
- H(+) + ATP + sulfate ⇌ diphosphate(3-) + adenosine 5'-phosphosulfate in the intracellular. ATP:sulfate adenylyltransferase (EC 2.7.7.4), encoded by Tbd_0210 or Tbd_0874 or MetaCyc_GHWG_896_MONOMER.
- H(+) + sulfate + ADP ⇌ adenosine 5'-phosphosulfate + phosphate in the intracellular. ADP:sulfate adenylyltransferase (EC 2.7.7.5), encoded by Tbd_0210 or Tbd_0874.
- H2O + adenosine 5'-phosphosulfate ⇌ 2 H(+) + AMP + sulfate in the intracellular. Adenylylsulfate sulfohydrolase (EC 3.6.2.1), encoded by Tbd_0210 or Tbd_0874.
- H(+) + 3'-phosphoadenosine-5'-phosphosulfate + ADP ⇌ adenosine 5'-phosphosulfate + ATP in the intracellular. ATP:adenylylsulfate 3'-phosphotransferase (EC 2.7.1.25), encoded by MetaCyc_GHWG_213_MONOMER.
- H(+) + thioredoxin disulfide + adenosine 3',5'-bisphosphate + HSO(3)(-) ⇌ thioredoxin + 3'-phosphoadenosine-5'-phosphosulfate in the intracellular. adenosine 3',5'-bisphosphate,sulfite:oxidized-thioredoxin oxidoreductase (3'-phosphoadenosine-5'-phosphosulfate -forming) (EC 1.8.4.8), encoded by MetaCyc_GHWG_1437_MONOMER or MetaCyc_GHWG_2375_MONOMER or MetaCyc_GHWG_2376_MONOMER or MetaCyc_GHWG_2530_MONOMER or MetaCyc_GHWG_2538_MONOMER.
- 8 H(+) + 3 reduced ferredoxin + HSO(3)(-) ⇌ 3 oxidized ferredoxin + 3 H2O + hydrogen sulfide in the intracellular. Hydrogen-sulfide:ferredoxin oxidoreductase (EC 1.8.7.1), encoded by MetaCyc_GHWG_1437_MONOMER or MetaCyc_GHWG_2375_MONOMER or MetaCyc_GHWG_2376_MONOMER or MetaCyc_GHWG_2530_MONOMER or MetaCyc_GHWG_2538_MONOMER.
- 3 H2O + 3 NADP(+) + hydrogen sulfide ⇌ 3 H(+) + 3 NADPH + HSO(3)(-) in the intracellular. hydrogen-sulfide:NADP+ oxidoreductase (EC 1.8.1.2, 1.8.2.2), encoded by MetaCyc_GHWG_1437_MONOMER or MetaCyc_GHWG_2375_MONOMER or MetaCyc_GHWG_2376_MONOMER or MetaCyc_GHWG_2530_MONOMER or MetaCyc_GHWG_2538_MONOMER.
- CoA + O-succinyl-L-homoserinate(1-) ⇌ L-homoserine zwitterion + succinyl-CoA(5-) in the intracellular. Succinyl-CoA:L-homoserine O-succinyltransferase (EC 2.3.1.46), encoded by Tbd_0246.

Genes: Tbd_0210, Tbd_0874, MetaCyc_GHWG_896_MONOMER, Tbd_1907, Tbd_0964, MetaCyc_GHWG_987_MONOMER, Tbd_1162, MetaCyc_GHWG_1190_MONOMER, Tbd_0246, Tbd_0872, Tbd_0873, Tbd_2282, Tbd_2283, MetaCyc_GHWG_213_MONOMER, MetaCyc_GHWG_1394_MONOMER, MetaCyc_GHWG_1969_MONOMER, MetaCyc_GHWG_2179_MONOMER, MetaCyc_GHWG_1338_MONOMER, MetaCyc_GHWG_1398_MONOMER, MetaCyc_GHWG_2534_MONOMER, MetaCyc_GHWG_2535_MONOMER, MetaCyc_GHWG_1437_MONOMER, MetaCyc_GHWG_2375_MONOMER, MetaCyc_GHWG_2376_MONOMER, MetaCyc_GHWG_2530_MONOMER, MetaCyc_GHWG_2538_MONOMER

Subsystem: Sulfur metabolism